450.90 (emmamglass/PATHGENN): Reactions with no subsystem
Organism: Legionella longbeachae
110 reactions and 146 genes.
Gene identifiers with a prefix, such as llo:LLO_0469, appear to be sequence matches in KEGG and can belong to other species.

reaction | equation | compartment | EC | gene rule | PMID
4-(phosphonooxy)threonine:NAD oxidoreductase | NAD + 4-(Phosphonooxy)-threonine -> NADH + CO2 + 3-Amino-2-oxopropyl phosphate | cytosol | 1.1.1.262 | llo:LLO_0469 or rhj:HZY79_12550 | -
dTDPglucose 4-epimerase | dTDPglucose <-> dTDP-galactose | cytosol | 5.1.3.2 | llo:LLO_3166 or llo:LLO_0382 or plv:ERIC2_c29000 or raq:Rahaq2_0606 or vpi:BW732_01915 or mtho:MOTHE_c06240 or llo:LLO_3172 | -
Pled | 2 GTP <-> cdiGMP + 2 PPi + 2 H+ | cytosol | 2.7.7.65 | hya:HY04AAS1_0207 or dth:DICTH_1976 or hor:Hore_12380 or mgm:Mmc1_2943 or cale:FDN13_13375 or mhor:MSHOH_2111 or slac:SKTS_20840 or asoc:CB4_03438 or cvc:BKX93_14985 or gtl:EP073_01985 or nio:NITINOP_1194 or metr:BSY238_2678 or eaa:I862_02625 or apai:APAC_0499 or gee:GM3708_805 or arp:NIES39_J01280 or cth:Cthe_2189 or gba:J421_2715 or rga:RGR602_CH01499 | -
Phosphodiesterase (Misleading) | H2O + cdiGMP <-> 5'-Phosphoguanylyl(3'->5')guanosine + H+ | cytosol | 3.1.4.52 | salh:HMF8227_02526 or setc:CFSAN001921_24510 or kna:B0W47_00965 | -
glutathione-disulfide reductase | NADH + H+ + Oxidized glutathione <-> NAD + 2 GSH | cytosol | 1.8.1.7 | llo:LLO_2625 or mzh:Mzhil_1631 or llm:llmg_2331 | -
(FeFe)-hydrogenase | 2 Reducedferredoxin + 2 H+ <-> 2 Oxidizedferredoxin + H2 | cytosol | 1.12.7.2, 1.12.99.- | barc:AOA65_1722 or barc:AOA65_1904 or emi:Emin_1130 or mif:Metin_0383 or thg:TCELL_1277 | -
2-oxoglutarate synthase | CO2 + H+ + Succinyl-CoA + Reducedferredoxin <-> CoA + 2-Oxoglutarate + Oxidizedferredoxin | cytosol | 1.2.7.3 | llo:LLO_1949 or llo:LLO_1948 | -
Acyl-CoA:methylmalonyl-CoA C-acyltransferase (decarboxylating, oxoacyl- and enoyl-reducing) | L-methylmalonyl-CoA + Acyl-CoA + NADPH + 4 H+ <-> Multi-methyl-branched acyl-CoA + H2O + NADP + CoA + CO2 | cytosol | 2.3.1.111 | gti:FXF46_12120 or mshg:MSG_01621 | -
Reduced-Riboflavin:Nad+ Oxidoreductase | Riboflavin + NADH + 2 H+ <-> Reduced riboflavin + NAD | cytosol | 1.5.1.30, 1.5.1.41 | lje:BUE77_07795 | -
Fadh2:Nad+ Oxidoreductase | NADH + FAD + H+ <-> NAD + FADH2 | cytosol | 1.5.1.37 | lje:BUE77_07795 | -
1.3.1.10-RXN | Acyl-[acyl-carrier protein] + NADP <-> trans-2,3-Dehydroacyl-[acyl-carrier protein] + NADPH + H+ | cytosol | 1.3.1.10, 1.3.1.104, 1.3.1.39 | lcj:NCTC11976_02509 or llo:LLO_0314 or llo:LLO_1044 or llo:LLO_0519 | -
Cyanoglycoside glucohydrolase | Cyanoglycoside + H2O <-> Cyanohydrin + D-Glucose | cytosol | 3.2.1.21 | lxy:O159_27230 | -
B-Galactosidase | Galactose + D-Glucose -> LACT + H2O | cytosol | 3.2.1.108, 3.2.1.23 | para:BTO02_30470 or sur:STAUR_1759 | -
Aconitate Hydratase, Glyoxysome | Citrate <-> Isocitrate | cytosol | 4.2.1.3 | llo:LLO_0452 or llo:LLO_0667 or llo:LLO_1698 | -
rxn03282 | 5beta-Cholestane-3alpha,7alpha,26-triol + NAD <-> 3alpha,7alpha-Dihydroxy-5beta-cholestan-26-al + NADH + H+ | cytosol | 1.1.1.1 | esi:Exig_1536 or efq:DR75_2149 or rle:RL3344 | -
3alpha,7alpha-Dihydroxy-5beta-cholestan-26-al:NAD+ oxidoreductase | H2O + NAD + 3alpha,7alpha-Dihydroxy-5beta-cholestan-26-al <-> 3alpha,7alpha-Dihydroxy-5beta-cholestanate + NADH + 2 H+ | cytosol | 1.2.1.3 | llo:LLO_2332 or llo:LLO_2488 | -
NADH:(quinone-acceptor) oxidoreductase | Vitamin K + NADH + H+ <-> Reduced Vitamin K + NAD | cytosol | 1.6.5.2 | llo:LLO_2566 or dat:HRM2_16600 or esj:SJ05684_b55300 | -
3'(2'),5'-BISPHOSPHATE-NUCLEOTIDASE-RXN | H2O + Adenosine 3-5-bisphosphate -> Phosphate + AMP | cytosol | 3.1.3.7 | dal:Dalk_2742 or llo:LLO_1777 or kst:KSMBR1_2007 | -
2-dehydro-L-idonate:NADP+ 5-oxidoreductase | 2-Dehydro-D-galactonate + NADP <-> 2,5-diketo-D-gluconate + NADPH + H+ | cytosol | 1.1.1.274 | sgg:SGGBAA2069_c13010 | -
Nicotinate Nucleotide Pyrophosphate Phosphoribosyltransferase Carboxylating | 3 Quinolinate + H+ + 5 PRPP -> 13 CO + 6 PPi + 3 Nicotinate ribonucleotide | cytosol | - | llo:LLO_2052 | -
Plastoquinol:oxidized-plastocyanin oxidoreductase | Plastoquinol-9 + 2 Oxidized plastocyanin <-> Plastoquinone A + 2 Reduced plastocyanin + 2 H+ | cytosol | 1.10.9.1 | geo:Geob_0123 | -
Plastoquinol:oxidized-plastocyanin oxidoreductase | Plastoquinol-1 + 2 Oxidized plastocyanin <-> Plastoquinone-1 + 2 H+ + 2 Reduced plastocyanin | cytosol | 1.10.9.1 | geo:Geob_0123 | -
O3-Acetyl-L-serine acetate-lyase (adding hydrogen sulfide) | H2S2O3 + O-Acetyl-L-serine + trdrd <-> Sulfite + Acetate + H+ + L-Cysteine + trdox | cytosol | 2.5.1.47, 2.5.1.49 | led:BBK82_30485 or llo:LLO_0076 or pfla:Pflav_073950 | -
acetyl-[acyl-carrier-protein]: malonateS-[acyl-carrier-protein]transferase | Malonate + H+ + Acetyl-ACP <-> Acetate + Malonyl-acyl-carrierprotein- | cytosol | 2.3.1.187 | llo:LLO_2547 | -
Fatty Acid Biosynthesis (N-C18:0) | 16 NADPH + 15 H+ + Acetoacetyl-ACP + 7 Malonyl-acyl-carrierprotein- -> Octadecanoyl-ACP + 8 H2O + 16 NADP + 7 CO2 + 7 ACP | cytosol | - | - | -
1-octadecanoyl-sn-glycerol 3-phosphate O-acyltransferase (n-C18:0) | 1-octadecanoyl-sn-glycerol 3-phosphate + 2 H+ + Octadecanoyl-ACP -> 1,2-dioctadecanoyl-sn-glycerol 3-phosphate + ACP | cytosol | 2.3.1.51 | - | -
CDP-diacylglycerol synthetase (n-C18:0) | 1,2-dioctadecanoyl-sn-glycerol 3-phosphate + CTP -> CDP-1,2-dioctadecanoylglycerol + PPi + H+ | cytosol | 2.7.7.41 | - | -
Phosphatidylglycerol synthase (n-C18:0) | Glycerol-3-phosphate + CDP-1,2-dioctadecanoylglycerol -> CMP + Phosphatidylglycerophosphate dioctadecanoyl | cytosol | 2.7.8.5 | - | -
phosphatidylglycerol phosphate phosphatase (n-C18:0) | Phosphatidylglycerophosphate dioctadecanoyl + H2O -> Phosphatidylglycerol dioctadecanoyl + Phosphate + H+ | cytosol | 3.1.3.27 | - | -
Lipid composition | 0.005 Phosphatidylglycerophosphate ditetradecanoyl + 0.005 Diglucosyl-1,2 dimyristoylglycerol + 0.005 Phosphatidylglycerophosphate dihexadecanoyl + 0.005 Phosphatidylglycerol dioctadecanoyl + 0.005 Diglucosyl-1,2 dipalmitoylglycerol + 0.005 Monoglucosyl-1,2 dipalmitoylglycerol + 0.005 Monoglucosyl-1,2 dimyristoylglycerol -> Lipid | cytosol | - | - | -
Biomass Reaction | 0.4 Protein biosynthesis + 0.15 RNA transcription + 0.05 DNA replication + 0.05 Lipid + 0.2 Cofactor Pool + 20 H2O + 20 ATP -> Biomass + 20 ADP + 20 Phosphate | cytosol | - | - | -
glycerol-3-phosphate acyltransferase (C18:0) | H+ + Glycerol-3-phosphate + Octadecanoyl-ACP -> ACP + 1-octadecanoyl-sn-glycerol 3-phosphate | cytosol | 2.3.1.15 | - | -
stearoyl-1-acylglycerol-3-phosphate O-acyltransferase | H+ + strcoa + 1-octadecanoyl-sn-glycerol 3-phosphate -> CoA + 1,2-dioctadecanoyl-sn-glycerol 3-phosphate | cytosol | 2.3.1.51 | - | -
Hydrogen Sulfide Nadp Oxidoreductase | 3 H2O + NADP + H2S <-> NADPH + 5 H+ + Sulfite | cytosol | - | dpg:DESPIGER_1696 or srw:TUE45_pSRc_0048 | -
Protein biosynthesis | 0.5 L-Alanine + 0.25 L-Arginine + 0.5 L-Asparagine + 0.5 L-Aspartate + 0.05 L-Cysteine + 0.25 L-Glutamine + 0.5 L-Glutamate + 0.5 Glycine + 0.05 L-Histidine + 0.5 L-Isoleucine + 0.5 L-Leucine + 0.5 L-Lysine + 0.25 L-Methionine + 0.5 L-Phenylalanine + 0.25 L-Proline + 0.5 L-Serine + 0.5 L-Threonine + 0.05 L-Tryptophan + 0.25 L-Tyrosine + 0.5 L-Valine + H2O + 20 ATP -> Protein biosynthesis + 20 ADP + 20 Phosphate | cytosol | - | - | -
Monocarboxylic acid amide amidohydrolase | Monocarboxylic acid amide + H2O <-> Carboxylic acid + NH3 | cytosol | 3.5.1.4 | llo:LLO_1667 or bha:BH0025 or lagg:B0E33_10030 or vei:Veis_0353 or llo:LLO_1671 | -
2-Propyn-1-al:NAD+ oxidoreductase | 2-Propyn-1-al + H2O + NAD <-> Propynoate + NADH + 2 H+ | cytosol | 1.2.1.3 | llo:LLO_2332 or llo:LLO_2488 | -
Cytochrome C Oxidase | 4 Cytochrome c2+ + O2 + 4 H+ <-> 4 Cytochrome c3+ + 2 H2O | cytosol | 1.7.2.1, 1.9.3.1 | rhj:HZY79_01585 or llo:LLO_0152 or hhy:Halhy_4875 or llo:LLO_0151 or llo:LLO_0154 | -
Methanol Hydrogen Peroxide Oxidoreductase | Methanol + H2O2 -> Formaldehyde + 2 H2O | cytosol | 1.11.1.21, 1.11.1.6, 1.11.1.7 | llo:LLO_1355 | -
N-Acetylmuramoyl-Ala amidohydrolase | N-Acetylmuramoyl-Ala + H2O <-> N-Acetyl-D-muramoate + L-Alanine | cytosol | 3.5.1.28 | emar:D1013_12185 or brr:C1N80_05275 or thet:F1847_00260 or serw:FY030_05705 or llo:LLO_0354 or strr:EKD16_20605 | -
(R)-3-Amino-2-Methylpropionate--Pyruvate Aminotransferase | D-3-Amino-isobutanoate + Pyruvate <-> (2S)-2-methyl-3-oxopropanoate + L-Alanine | cytosol | 2.6.1.40 | lsh:CAB17_16240 | -
Histidinol dehydrogenase | H2O + 2 NAD + L-Histidinol <-> 2 NADH + 3 H+ + L-Histidine | cytosol | 1.1.1.23 | llo:LLO_1303 | -
Dihydrolipoamide Dehydrogenase | NAD + Dihydrolipoamide <-> NADH + H+ + Lipoamide | cytosol | 1.8.1.4 | llo:LLO_1759 | -
3-Methyl-2-Oxobutanoate:Lipoamide Oxidoreductase(Decarboxylating And Acceptor-2-Methylpropanoylating) | 3-Methyl-2-oxobutanoate + Lipoamide + H+ -> S-(2-Methylpropionyl)-dihydrolipoamide + CO2 | cytosol | 1.2.4.4 | phm:PSMK_10410 or llo:LLO_0636 or gee:GM3708_2220 or rjg:CCGE525_15585 | -
2-oxoisovalerate dehydrogenase, putative / 3-methyl-2-oxobutanoate dehydrogenase, putative / branched-chain alpha-keto acid dehydrogenase E1 alpha subunit, putative | 2-Oxo-3-methylvalerate + H+ + Lipoamide <-> S-(2-Methylbutanoyl)-dihydrolipoamide + CO2 | cytosol | 1.2.4.4 | phm:PSMK_10410 or llo:LLO_0636 or gee:GM3708_2220 or rjg:CCGE525_15585 | -
PYRUVATEDECARB-RXN | Pyruvate + H+ + Lipoamide -> CO2 + S-Acetyldihydrolipoamide | cytosol | 1.2.4.1 | llo:LLO_1761 or llo:LLO_1518 or llo:LLO_1519 | -
L-Phenylalanine,Tetrahydrobiopterin:Oxygen Oxidoreductase(4-Hydroxylating) | O2 + L-Phenylalanine + Tetrahydrobiopterin -> L-Tyrosine + 4a-Hydroxytetrahydrobiopterin | cytosol | 1.14.16.1 | llo:LLO_2654 | -
4a-hydroxytetrahydrobiopterin hydro-lyase | 4a-Hydroxytetrahydrobiopterin <-> Dihydrobiopterin + H2O | cytosol | 4.2.1.96 | llo:LLO_1341 | -
Monocarboxylic acid amide hydro-lyase | Monocarboxylic acid amide <-> R-CN + H2O | cytosol | 4.2.1.84 | bgd:bgla_2g08610 | -
ATP:adenylylsulfate 3'-phosphotransferase | ATP + Adenylylselenate <-> 3'-Phosphoadenylylselenate + ADP + H+ | cytosol | 2.7.1.25 | dex:HWD60_19045 or sno:Snov_3279 or azz:DEW08_13305 or nde:NIDE0411 or pmob:HG718_01310 or taz:TREAZ_1731 | -
Protein N6 Octanoyl Lysine Sulfur Sulfurtransferase | 2 S + S-Adenosyl-L-methionine + Protein N6-(octanoyl)lysine <-> L-Methionine + 5'-Deoxyadenosine + Protein N6-(lipoyl)lysine + H+ | cytosol | - | llo:LLO_2076 | -
CTP:tRNA cytidylyltransferase | tRNA with a 3' cytidine + CTP <-> tRNA with a 3' CC + PPi + H+ | cytosol | 2.7.7.72 | llo:LLO_3217 or mkc:kam1_162 or llo:LLO_0310 or tbd:Tbd_2360 | -
ATP:tRNA adenylyltransferase | tRNA with a 3' CC + ATP <-> tRNA with a 3' CCA end + PPi + H+ | cytosol | 2.7.7.72 | llo:LLO_3217 or mkc:kam1_162 or llo:LLO_0310 or tbd:Tbd_2360 | -
4-amino-4-deoxy-alpha-L-arabinopyranosyl ditrans,octacis-undecaprenyl phosphate:KDO2-lipid A 4-amino-4-deoxy-alpha-L-arabinopyranosyltransferase | kdo2-lipid a + Undecaprenyl phosphate alpha-L-Ara4N <-> alpha-Kdo-(2->4)-alpha-Kdo-(2->6)-[4-P-L-Ara4N]-lipid A + (2Z,6Z,10Z,14Z,18Z,22Z,26Z,30Z,34E,38E)-3,7,11,15,19,23,27,31,35,39,43-undecamethyltetratetraconta-2,6,10,14,18,22,26,30,34,38,42-undecaen-1-yl phosphate | cytosol | 2.4.2.43 | glo:Glov_3427 | -
Undecaprenyl Phosphate-Alpha-L-Ara4N Transferase | Lipid IV(A) + Undecaprenyl phosphate alpha-L-Ara4N <-> Lipid IIA + (2Z,6Z,10Z,14Z,18Z,22Z,26Z,30Z,34E,38E)-3,7,11,15,19,23,27,31,35,39,43-undecamethyltetratetraconta-2,6,10,14,18,22,26,30,34,38,42-undecaen-1-yl phosphate | cytosol | 2.4.2.43 | glo:Glov_3427 | -
Undecaprenyl Phosphate-Alpha-L-Ara4N Transferase | kdo2-lipid iva + Undecaprenyl phosphate alpha-L-Ara4N <-> 4'-alpha-L-Ara4N-alpha-KDO-(2->4)-alpha-KDO-(2->6)-lipid IVA + (2Z,6Z,10Z,14Z,18Z,22Z,26Z,30Z,34E,38E)-3,7,11,15,19,23,27,31,35,39,43-undecamethyltetratetraconta-2,6,10,14,18,22,26,30,34,38,42-undecaen-1-yl phosphate | cytosol | 2.4.2.43 | glo:Glov_3427 | -
tRNA-guanine:queuine tRNA-ribosyltransferase | Base Q + tRNA guanine <-> tRNA queuine + Guanine | cytosol | 2.4.2.29 | llo:LLO_0331 or psf:PSE_3210 or llo:LLO_0914 | -
Acylphosphatase | H2O + 1,3-Bisphospho-D-glycerate -> Phosphate + H+ + 3-Phosphoglycerate | cytosol | 3.6.1.7 | pecq:AD017_30410 or llo:LLO_1028 | -
Geranylgeranyl Reductase | Geranylgeranyl diphosphate + NADPH + 5 H+ <-> NADP + Phytyl diphosphate | cytosol | - | blas:BSY18_2715 | -
Udp-N-Acetyl-D-Galactosamine:D-Glucuronyl-N-Acetyl-1,3-Beta-D-Galactosaminylproteoglycan Beta-1,4-N-Acetylgalactosaminyltransferase | D-Glucuronyl-N-acetyl-1,3-beta-D-galactosaminylproteoglycan + UDP-N-acetyl-D-galactosamine <-> N-Acetyl-beta-D-galactosaminyl-1,4-beta-D-glucuronyl-N-acetyl-1,3- beta-D-galactosaminylproteoglycan + UDP | cytosol | 2.4.1.175 | this:HZT40_01820 or fbl:Fbal_0446 | -
tRNA containing 5-carboxymethylaminomethyl-2-thiouridine:oxygenoxidoreductase | tRNA containing cnm5s2U + H2O + O2 <-> tRNA containing 5-aminomethyl-2-thiouridine + H2O2 + Glyoxalate | cytosol | 1.5.3.- | llo:LLO_1554 | -
S-adenosyl-L-methionine:tRNA 5-methylaminomethyl-2-thiouridinemethyltransferase | tRNA containing 5-aminomethyl-2-thiouridine + S-Adenosyl-L-methionine <-> tRNA containing 5-methylaminomethyl-2-thiouridylate + S-Adenosyl-homocysteine + H+ | cytosol | 2.1.1.61 | llo:LLO_1554 | -
precorrin-6Y C5,15-methyltransferase (decarboxylating) | Cobalt-precorrin 6B + 2 S-Adenosyl-L-methionine <-> Cobalt-precorrin 8 + CO2 + 2 S-Adenosyl-homocysteine + H+ | cytosol | 2.1.1.132 | lsg:lse_1075 | -
N-acyl-L-homoserine-lactone lactonohydrolase | N-Acyl-L-homoserine lactone + H2O <-> N-Acyl-L-homoserine + H+ | cytosol | 3.1.1.81 | slp:Slip_0667 | -
(5-L-Glutamyl)-Peptide:Se-Methylselenocysteine 5-Glutamyltransferase | Se-Methylselenocysteine + (5-L-Glutamyl)-peptide <-> 5-L-Glutamyl-Se-methylselenocysteine + Peptide | cytosol | 2.3.2.2 | llo:LLO_0410 | -
gamma-glutamyltranspeptidase family protein | Leukotriene C4 + H2O <-> LTD4 + 2-Aminoglutaric acid | cytosol | 2.3.2.2 | llo:LLO_0410 | -
Gamma Glutamyl Beta Aminopropiononitrile Amidohydrolase | 2-Aminoglutaric acid + H+ + L-3-Cyanoalanine -> gamma-Glutamyl-3-aminopropiononitrile + H2O + CO2 | cytosol | - | llo:LLO_0410 | -
Se-Adenosylselenohomocysteine hydrolase | Se-Adenosylselenohomocysteine + H2O <-> Selenohomocysteine + Adenosine | cytosol | 3.3.1.1 | llo:LLO_2501 or llo:LLO_1088 | -
Udp Glucose Nad 6 Oxidoreductase | H2O + NAD + UDP-glucose -> NADH + 4 H+ + UDPglucuronate | cytosol | - | llo:LLO_3155 | -
Alpha-D-Glucuronate:N-Acetyl-Beta-D-Galactosaminyl-(1->4)-Beta-D-Glucuronosyl-Proteoglycan 3-Beta-Glucuronosyltransferase | N-Acetyl-beta-D-galactosaminyl-(1->4)-beta-D- glucuronosylproteoglycan + UDPglucuronate <-> beta-D-Glucuronosyl-(1->3)-N-acetyl-beta-D-galactosaminyl-(1->4)- beta-D-glucuronosylproteoglycan + UDP | cytosol | 2.4.1.226 | this:HZT40_01820 or fbl:Fbal_0446 | -
UDP-N-acetyl-D-glucosamine:protein-O-beta-N-acetyl-D-glucosaminyl transferase | [Protein]-L-serine + UDP-N-acetylglucosamine <-> [Protein]-3-O-(N-acetyl-D-glucosaminyl)-L-serine + UDP | cytosol | 2.4.1.255 | aeh:Mlg_0699 | -
(S)-2-Acetolactate pyruvate-lyase (carboxylating) | Pyruvate + 2-Hydroxyethyl-ThPP <-> (2S)-2-hydroxy-2-methyl-3-oxobutanoate + TPP | cytosol | 2.2.1.6 | llo:LLO_3139 or rub:GBA63_11955 | -
(S)-2-Aceto-2-hydroxybutanoate pyruvate-lyase (carboxylating) | 2-Oxobutyrate + 2-Hydroxyethyl-ThPP <-> 2-Aceto-2-hydroxybutanoate + TPP | cytosol | 2.2.1.6 | llo:LLO_3139 or rub:GBA63_11955 | -
2-Acetolactate pyruvate-lyase (carboxylating) | Pyruvate + 2-Hydroxyethyl-ThPP <-> TPP + ALCTT | cytosol | 2.2.1.6 | llo:LLO_3139 or rub:GBA63_11955 | -
Glucose 6-Phosphate Dehydrogenase (G6P-A) | NADP + 6-O-phosphonato-alpha-D-glucopyranose <-> NADPH + H+ + 6-phospho-D-glucono-1-5-lactone | cytosol | 1.1.1.49 | llo:LLO_2807 | -
R05659 | 2-Inosose -> D-2,3-Diketo 4-deoxy-epi-inositol + H2O | cytosol | - | llo:LLO_2232 | -
2-Methyl-3-oxopropanoate:NAD+ oxidoreductase (CoA-propanoylating) | 3-Oxo-2-methylpropanoate + NAD + CoA <-> NADH + CO2 + Propionyl-CoA | cytosol | 1.2.1.27 | llo:LLO_3271 | -
Atp:L-Selenomethione S-Adenosyltransferase | Selenomethionine + H2O + ATP <-> Se-Adenosylselenomethionine + Phosphate + PPi + H+ | cytosol | 2.5.1.6 | llo:LLO_2502 | -
[enzyme]-S-sulfanylcysteine:tRNA-uridine sulfurtransferase(ATP-hydrolysing) | tRNA uridine + C15812 + ATP <-> tRNA containing s2U + C15811 + PPi + AMP | cytosol | 2.8.1.4 | llo:LLO_1477 | -
Glycerol-3-Phosphate: Acyl-Coa Acyltransferase (16:0) | H+ + Glycerol-3-phosphate + Palmitoyl-CoA -> CoA + 1-hexadecanoyl-sn-glycerol 3-phosphate | cytosol | 2.3.1.15 | - | -
palmitoyl-1-acylglycerol-3-phosphate O-acyltransferase | 1-hexadecanoyl-sn-glycerol 3-phosphate + Palmitoyl-CoA -> 1,2-dihexadecanoyl-sn-glycerol 3-phosphate + CoA | cytosol | 2.3.1.51 | - | -
CDP-diacylglycerol synthetase (n-C16:0) | CTP + 1,2-dihexadecanoyl-sn-glycerol 3-phosphate -> PPi + H+ + CDP-1,2-dihexadecanoylglycerol | cytosol | 2.7.7.41 | - | -
Phosphatidylglycerol synthase (n-C16:0) | CDP-1,2-dihexadecanoylglycerol + Glycerol-3-phosphate -> Phosphatidylglycerophosphate dihexadecanoyl + CMP | cytosol | 2.7.8.5 | - | -
Phosphatidate phosphatase (n-C16:0) | H2O + 1,2-dihexadecanoyl-sn-glycerol 3-phosphate -> Phosphate + H+ + 1,2-Diacyl-sn-glycerol dihexadecanoyl | cytosol | 3.1.3.4 | - | -
palmitoyl-UDP-glucosyltransferase (monoglucosyl) | 1,2-Diacyl-sn-glycerol dihexadecanoyl + UDP-glucose -> UDP + Monoglucosyl-1,2 dipalmitoylglycerol | cytosol | - | - | -
palmitoyl-UDP-glucosyltransferase (diglucosyl) | Monoglucosyl-1,2 dipalmitoylglycerol + UDP-glucose -> Diglucosyl-1,2 dipalmitoylglycerol + UDP | cytosol | - | - | -
4-amino-2-methyl-5-phosphomethylpyrimidine synthetase | H2O + AIR -> 2 Formate + 4 H+ + 4-Amino-5-phosphomethyl-2-methylpyrimidine | cytosol | - | - | -
Sodium Pump | H2O [extracellular] + 2 K+ [extracellular] + 3 Na+ [extracellular] + ATP [cytosol] -> 2 K+ [cytosol] + 3 Na+ [cytosol] + ADP [cytosol] + Phosphate [cytosol] + H+ [cytosol] | several | 3.6.3.9, 7.2.2.l | - | -
phosphoribosylaminoimidazole carboxylase (ATP-dependent) | H2O + ATP + CO2 + AIR -> ADP + Phosphate + 2 H+ + 5'-Phosphoribosyl-4-carboxy-5-aminoimidazole | cytosol | - | - | -
RNA transcription | 0.5 CTP + 0.5 UTP + 2 ATP + 0.5 GTP + H2O -> RNA transcription + 2 ADP + 2 Phosphate + PPi | cytosol | - | - | -
DNA replication | dATP + 0.5 dCTP + TTP + 0.5 dGTP + 4 ATP + H2O -> DNA replication + 4 ADP + 4 Phosphate + PPi | cytosol | - | - | -
glycerol-3-phosphate acyltransferase (C14:0) | Glycerol-3-phosphate + Myristoyl-ACP -> ACP + 1-tetradecanoyl-sn-glycerol 3-phosphate | cytosol | 2.3.1.15 | - | -
1-tetradecanoyl-sn-glycerol 3-phosphate O-acyltransferase (n-C14:0) | 1-tetradecanoyl-sn-glycerol 3-phosphate + H+ + Myristoyl-ACP -> 1,2-ditetradecanoyl-sn-glycerol 3-phosphate + ACP | cytosol | 2.3.1.51 | - | -
Phosphatidate phosphatase (n-C14:0) | 1,2-ditetradecanoyl-sn-glycerol 3-phosphate + H2O -> 1,2-Diacyl-sn-glycerol ditetradecanoyl + Phosphate + H+ | cytosol | 3.1.3.4 | - | -
myristoyl-UDP-glucosyltransferase (monoglucosyl) | UDP-glucose + 1,2-Diacyl-sn-glycerol ditetradecanoyl -> Monoglucosyl-1,2 dimyristoylglycerol + UDP | cytosol | - | - | -
myristoyl-UDP-glucosyltransferase (diglucosyl) | UDP-glucose + Monoglucosyl-1,2 dimyristoylglycerol -> UDP + Diglucosyl-1,2 dimyristoylglycerol | cytosol | - | - | -
CDP-diacylglycerol synthetase (n-C14:0) | CTP + 1,2-ditetradecanoyl-sn-glycerol 3-phosphate -> CDP-1,2-ditetradecanoylglycerol + PPi + H+ | cytosol | 2.7.7.41 | - | -
Phosphatidylglycerol synthase (n-C14:0) | Glycerol-3-phosphate + CDP-1,2-ditetradecanoylglycerol -> CMP + Phosphatidylglycerophosphate ditetradecanoyl | cytosol | 2.7.8.5 | - | -
myristoyl-1-acylglycerol-3-phosphate O-acyltransferase | H+ + Myristoyl-CoA + 1-tetradecanoyl-sn-glycerol 3-phosphate -> CoA + 1,2-ditetradecanoyl-sn-glycerol 3-phosphate | cytosol | 2.3.1.51 | - | -
myristoyl-glycerol-3-phosphate O-acyltransferase | Glycerol-3-phosphate + Myristoyl-CoA -> CoA + 1-tetradecanoyl-sn-glycerol 3-phosphate | cytosol | 2.3.1.15 | - | -
RXN-10033 | NH3 + H+ + 5-Dehydroquinate -> 4 H2O + ABEE | cytosol | - | - | -
Cofactor Pool | 0.005 Mn2+ + 0.005 BIOT + 0.005 PAN + 0.005 Pyridoxol + 0.005 Folate + 0.005 Nicotinamide + 0.005 ABEE + 0.005 Riboflavin + 0.005 Thiamin + 0.005 Co2+ + 0.005 Mg + 0.005 Na+ + 0.005 Ca2+ + 0.005 Fe2+ + 0.005 K+ + 0.005 Cl- + 0.005 Acetyl-CoA + 0.0005 CoA + 0.0005 FAD + 0.005 NAD + 0.005 NADH + 0.005 NADP + 0.005 NADPH + 0.005 ATP + 0.005 ADP + 0.5 Phosphate + 0.005 PPi + 0.005 GTP + 0.005 GDP -> Cofactor Pool | cytosol | - | - | -
N,N'-diacetylchitobiose:phosphate N-acetyl-D-glucosaminyltransferase | Phosphate + Chitobiose -> N-Acetyl-beta-D-glucosamine + 2-acetamido-2-deoxy-1-O-phosphonato-alpha-D-glucopyranose | cytosol | 2.4.1.280 | - | -
ATP:N-acetyl-D-glucosamine 1-phosphotransferase | N-Acetyl-beta-D-glucosamine + ATP <-> 2-acetamido-2-deoxy-1-O-phosphonato-alpha-D-glucopyranose + ADP + H+ | cytosol | 2.7.1.162 | llo:LLO_0466 or aak:AA2016_0761 | -
biotin carboxylase | Holo-[carboxylase] + ATP + H2CO3 <-> Carboxybiotin-carboxyl-carrier protein + ADP + Phosphate + H+ | cytosol | 6.3.4.14 | llo:LLO_2725 | -
Acetyl-Coa Carboxylase (Biotin-Dependent) | Acetyl-CoA + Carboxybiotin-carboxyl-carrier protein <-> Malonyl-CoA + Holo-[carboxylase] | cytosol | 6.4.1.2 | llo:LLO_2342 or llo:LLO_2068 | -
B-Ketoacyl Synthetase (Palmitate, N-C16:0) | 14 NADPH + Acetyl-CoA + 20 H+ + 7 Malonyl-CoA -> 6 H2O + 14 NADP + 8 CoA + 7 CO2 + Palmitate | cytosol | - | - | -
fatty-acyl-CoA synthase (n-C18:0CoA) | 2 NADPH + 3 H+ + Malonyl-CoA + Palmitoyl-CoA -> strcoa + H2O + 2 NADP + CoA + CO2 | cytosol | - | - | -
ethanol:quinone oxidoreductase | Ethanol + Q <-> Acetaldehyde + QH2 | cytosol | 1.1.5.5 | buz:AYM40_24795 | -
ubiquinol:O2 oxidoreductase | O2 + 2 QH2 <-> 2 H2O + 2 Q | cytosol | 1.10.3.10, 1.10.3.11 | llo:LLO_1385 | -

Genes: phm:PSMK_10410, llo:LLO_0636, gee:GM3708_2220, rjg:CCGE525_15585, llo:LLO_0469, rhj:HZY79_12550, llo:LLO_3166, llo:LLO_0382, plv:ERIC2_c29000, raq:Rahaq2_0606, vpi:BW732_01915, mtho:MOTHE_c06240, llo:LLO_3172, hya:HY04AAS1_0207, dth:DICTH_1976, hor:Hore_12380, mgm:Mmc1_2943, cale:FDN13_13375, mhor:MSHOH_2111, slac:SKTS_20840, asoc:CB4_03438, cvc:BKX93_14985, gtl:EP073_01985, nio:NITINOP_1194, metr:BSY238_2678, eaa:I862_02625, apai:APAC_0499, gee:GM3708_805, arp:NIES39_J01280, cth:Cthe_2189, gba:J421_2715, rga:RGR602_CH01499, llo:LLO_2625, mzh:Mzhil_1631, llm:llmg_2331, barc:AOA65_1722, barc:AOA65_1904, emi:Emin_1130, mif:Metin_0383, thg:TCELL_1277, gti:FXF46_12120, mshg:MSG_01621, lje:BUE77_07795, lcj:NCTC11976_02509, llo:LLO_0314, llo:LLO_1044, llo:LLO_0519, lxy:O159_27230, llo:LLO_0452, llo:LLO_0667, llo:LLO_1698, esi:Exig_1536, efq:DR75_2149, rle:RL3344, llo:LLO_2566, dat:HRM2_16600, esj:SJ05684_b55300, dal:Dalk_2742, llo:LLO_1777, kst:KSMBR1_2007, sgg:SGGBAA2069_c13010, llo:LLO_2052, geo:Geob_0123, llo:LLO_2725, led:BBK82_30485, llo:LLO_0076, pfla:Pflav_073950, llo:LLO_1667, bha:BH0025, lagg:B0E33_10030, vei:Veis_0353, llo:LLO_1671, llo:LLO_2332, llo:LLO_2488, rhj:HZY79_01585, llo:LLO_0152, hhy:Halhy_4875, llo:LLO_0151, llo:LLO_0154, dpg:DESPIGER_1696, srw:TUE45_pSRc_0048, llo:LLO_1355, llo:LLO_1761, llo:LLO_1518, llo:LLO_1519, emar:D1013_12185, brr:C1N80_05275, thet:F1847_00260, serw:FY030_05705, llo:LLO_0354, strr:EKD16_20605, llo:LLO_1303, llo:LLO_1341, llo:LLO_1759, llo:LLO_2654, bgd:bgla_2g08610, dex:HWD60_19045, sno:Snov_3279, azz:DEW08_13305, nde:NIDE0411, pmob:HG718_01310, taz:TREAZ_1731, llo:LLO_0466, aak:AA2016_0761, llo:LLO_2076, llo:LLO_3217, mkc:kam1_162, llo:LLO_0310, tbd:Tbd_2360, buz:AYM40_24795, glo:Glov_3427, salh:HMF8227_02526, setc:CFSAN001921_24510, kna:B0W47_00965, llo:LLO_0331, psf:PSE_3210, llo:LLO_0914, pecq:AD017_30410, llo:LLO_1028, lsh:CAB17_16240, blas:BSY18_2715, this:HZT40_01820, fbl:Fbal_0446, llo:LLO_1554, slp:Slip_0667, llo:LLO_0410, llo:LLO_2501, llo:LLO_1088, llo:LLO_2342, llo:LLO_2068, llo:LLO_3155, aeh:Mlg_0699, llo:LLO_1385, llo:LLO_3139, rub:GBA63_11955, llo:LLO_2807, llo:LLO_1949, llo:LLO_1948, para:BTO02_30470, sur:STAUR_1759, llo:LLO_2232, llo:LLO_2547, llo:LLO_3271, llo:LLO_2502, lsg:lse_1075, llo:LLO_1477